One subsystem of CC4414_CarveMe_Model (pramotec/GSMN_chlamy), a genome-scale metabolic model of an organism or community that the file does not name: 45 reactions and 39 genes.
The model file names no subsystems; reactions are grouped by the subsystem or pathway that their identifiers have in BiGG, VMH, KEGG or MetaCyc, so a group may be only a fragment of its pathway.

1. 4 aminobutyrate reversible transport in via proton symport
   4-Aminobutanoate [extracellular space] + H+ [extracellular space] → 4-Aminobutanoate [cytosol] + H+ [cytosol]
   Genes: g10066_t1

2. Acetaldehyde reversible transport
   Acetaldehyde [extracellular space] ⇌ Acetaldehyde [cytosol]
   Genes: none (spontaneous)

3. Acetate reversible transport via proton symport
   Acetate [extracellular space] + H+ [extracellular space] → Acetate [cytosol] + H+ [cytosol]
   Genes: g12008_t1

4. 2 oxoglutarate reversible transport via symport
   2-Oxoglutarate [extracellular space] + H+ [extracellular space] → 2-Oxoglutarate [cytosol] + H+ [cytosol]
   Genes: g12660_t1 or g17410_t1

5. Alanine-Sodium symporter
   L-Alanine [extracellular space] + Sodium [extracellular space] → L-Alanine [cytosol] + Sodium [cytosol]
   Genes: g13671_t1 or g1449_t1 or g2356_t1 or g5849_t1 or g6071_t1

6. L arganine reversible transport via proton symport
   L-Arginine [extracellular space] + H+ [extracellular space] → L-Arginine [cytosol] + H+ [cytosol]
   Genes: g5849_t1

7. ARGtiDF
   L-Arginine [extracellular space] ⇌ L-Arginine [cytosol]
   Genes: g13671_t1 or g5849_t1

8. L-asparagine transport in via sodium symport
   L-Asparagine [extracellular space] + Sodium [extracellular space] → L-Asparagine [cytosol] + Sodium [cytosol]
   Genes: g1449_t1 or g2356_t1 or g6071_t1

9. Benzoate transport (diffusion)
   Benzoate [extracellular space] ⇌ Benzoate [cytosol]
   Genes: none (spontaneous)

10. CAATPS
   ATP [cytosol] + 2 Calcium [cytosol] + H2O [cytosol] → ADP [cytosol] + 2 Calcium [extracellular space] + H+ [extracellular space] + Phosphate [cytosol]
   Genes: g15237_t1 or g2277_t1

11. CO2 transporter via diffusion
   CO2 [extracellular space] ⇌ CO2 [cytosol]
   Genes: none (spontaneous)

12. Deoxyribose transport via ABC system
   ATP [cytosol] + Deoxyribose [extracellular space] + H2O [cytosol] → ADP [cytosol] + Deoxyribose [cytosol] + H+ [cytosol] + Phosphate [cytosol]
   Genes: g19504_t1

13. Iron  II  transport
   Fe2+ [extracellular space] → Fe2+ [cytosol]
   Genes: g12317_t1 or g426_t1 or g8768_t1

14. Formate transport via diffusion
   Formate [cytosol] → Formate [extracellular space]
   Genes: g14026_t1

15. Glyceraldehyde facilitated diffusion
   D-Glyceraldehyde [extracellular space] ⇌ D-Glyceraldehyde [cytosol]
   Genes: g3107_t1

16. Glycerol transport via channel
   Glycerol [cytosol] ⇌ Glycerol [extracellular space]
   Genes: g3107_t1

17. Glycine transport via sodium symport
   Glycine [extracellular space] + Sodium [extracellular space] → Glycine [cytosol] + Sodium [cytosol]
   Genes: g1449_t1 or g2356_t1 or g6071_t1

18. Guanine transport
   Guanine [extracellular space] ⇌ Guanine [cytosol]
   Genes: g12790_t1 or g7712_t1

19. Guanine reversible transport via proton symport
   Guanine [extracellular space] + H+ [extracellular space] → Guanine [cytosol] + H+ [cytosol]
   Genes: g3827_t1

20. H2O transport via diffusion
   H2O [extracellular space] ⇌ H2O [cytosol]
   Genes: g3107_t1 (can also be spontaneous)

21. Hypoxanthine reversible transport via proton symport
   H+ [extracellular space] + Hypoxanthine [extracellular space] → H+ [cytosol] + Hypoxanthine [cytosol]
   Genes: g3827_t1

22. Hypoxanthine transport
   Hypoxanthine [extracellular space] ⇌ Hypoxanthine [cytosol]
   Genes: g7712_t1

23. LYStiDF
   L-Lysine [extracellular space] ⇌ L-Lysine [cytosol]
   Genes: g13671_t1 or g5849_t1

24. D mannose transport in via proton symport
   H+ [extracellular space] + D-Mannose [extracellular space] → H+ [cytosol] + D-Mannose [cytosol]
   Genes: g17461_t1 or g7931_t1

25. Sodium proton antiporter  HNA is 11
   H+ [extracellular space] + Sodium [cytosol] → H+ [cytosol] + Sodium [extracellular space]
   Genes: g13113_t1 or g13386_t1 or g16512_t1 or g3464_t1 or g4533_t1

26. Ammonia reversible transport
   Ammonium [extracellular space] ⇌ Ammonium [cytosol]
   Genes: g6804_t1

27. Ornithine transport via diffusion
   Ornithine [extracellular space] ⇌ Ornithine [cytosol]
   Genes: g13671_t1 or g5849_t1

28. Phosphate reversible transport via symport
   H+ [extracellular space] + Phosphate [extracellular space] → H+ [cytosol] + Phosphate [cytosol]
   Genes: g1132_t1 or g12357_t1 or g14443_t1 or g17171_t1 or g3986_t1 or g4528_t1

29. Pantothenate reversible transport via proton symport
   H+ [extracellular space] + (R)-Pantothenate [extracellular space] → H+ [cytosol] + (R)-Pantothenate [cytosol]
   Genes: g11217_t1

30. L proline reversible transport via proton symport
   H+ [extracellular space] + L-Proline [extracellular space] → H+ [cytosol] + L-Proline [cytosol]
   Genes: g13383_t1 or g4391_t1

31. Na+/Proline-L symporter
   Sodium [extracellular space] + L-Proline [extracellular space] → Sodium [cytosol] + L-Proline [cytosol]
   Genes: g1449_t1 or g2356_t1 or g6071_t1

32. Spermidine transport in via proton antiport
   H+ [extracellular space] + Spermidine [cytosol] → H+ [cytosol] + Spermidine [extracellular space]
   Genes: g1037_t1 or g7720_t1

33. Succinate transport via proton symport
   H+ [extracellular space] + Succinate [extracellular space] → H+ [cytosol] + Succinate [cytosol]
   Genes: g12660_t1

34. Thymine reversible transport via facilated diffusion
   Thymine [extracellular space] ⇌ Thymine [cytosol]
   Genes: g12790_t1 or g7712_t1

35. Uracil transport via facilated diffusion
   Uracil [extracellular space] ⇌ Uracil [cytosol]
   Genes: g12790_t1 or g7712_t1

36. Urea transport via facilitate diffusion
   Urea [extracellular space] ⇌ Urea [cytosol]
   Genes: g3107_t1

Boundary reactions, extracellular space, both ways: L Arabinitol; D Arabinose; Ethanolamine; Glycolate; Nicotinamide; Nitric oxide; Octadecenoate (n-C18:1).

Boundary reactions, cytosol, both ways: N-Formimidoyl-L-glutamate; 4-Aminobutanal.

Subsystem: Transport, extracellular